One subsystem of AGORA2 Streptococcus pneumoniae GA60080, a genome-scale metabolic model of Streptococcus pneumoniae GA60080, version 2.01: 6 reactions and 7 genes.

reaction | equation | compartment | EC | gene rule | PMID
D-Fructose 1-Phosphate D-Glyceraldehyde-3-Phosphate-Lyase | D-Fructose 1-phosphate ⇌ Dihydroxyacetone phosphate + D-Glyceraldehyde | cytosol | 4.1.2.13 | CN46_RS06080 | -
L-fucose isomerase | L-fucose ⇌ L-fuculose | cytosol | 5.3.1.25 | CN46_RS13745 | -
Hexokinase (D-Fructose:ATP) | ATP + D-Fructose → ADP + D-Fructose 6-phosphate + H+ | cytosol | 2.7.1.1, 2.7.1.4 | CN46_RS11430 | -
mannitol-1-phosphate 5-dehydrogenase | D-Mannitol 1-phosphate + NAD+ ⇌ D-Fructose 6-phosphate + H+ + NADH | cytosol | 1.1.1.17 | CN46_RS05130 | -
Mannose-6-Phosphate Isomerase | D-Mannose 6-phosphate ⇌ D-Fructose 6-phosphate | cytosol | 5.3.1.8 | CN46_RS06715 | -
Alpha-galactosidase (EC 3.2.1.22) | H2O + mannotriose (beta-1,4) ⇌ D-Galactose + Melibiose | cytosol | 3.2.1.22 | CN46_RS13995 or CN46_RS12300 | -

Genes: CN46_RS06080, CN46_RS13745, CN46_RS11430, CN46_RS05130, CN46_RS06715, CN46_RS13995, CN46_RS12300

Subsystem: Fructose and mannose metabolism